# beta-Lactam resistance - Lactiplantibacillus plantarum ST-III
KEGG pathway lps01501
Organism: Lactiplantibacillus plantarum ST-III (Prokaryotes > Bacteria > Bacilli > Lactiplantibacillus)
Derived from the reference map by orthology, which does not show that the pathway is active here.
Class: Human Diseases > Drug resistance: antimicrobial

[Interactions and regulation (reference wiring, genes placed by orthology)]
beta-Lactam antibiotics inhibits LPST_C1402 [mrcA], pbp2A and lmrA/LPST_C2057 [abcA].
beta-Lactam antibiotics indirectly activates oppA group (oppA, oppB, oppC, oppD, oppF, LPST_C0016 [oppA], LPST_C0076 [oppA], LPST_C0162 [oppA], LPST_C0163 [oppA], LPST_C0609 [oppA], LPST_C3010 [oppA]).

[Genes]
LPST_C0016: lipoprotein precursor, peptide binding protein OppA-like protein [K15580]
LPST_C0076: extracellular protein, peptide binding protein OppA-like protein [K15580]
LPST_C0162: oligopeptide ABC superfamily ATP binding cassette transporter, binding protein [K15580]
LPST_C0163: lipoprotein precursor, peptide binding protein OppA-like protein [K15580]
oppA (LPST_C0441): oligopeptide ABC superfamily ATP binding cassette transporter substrate binding protein [K15580]
LPST_C0609: lipoprotein precursor, peptide binding protein OppA-like protein [K15580]
oppA (LPST_C1024): oligopeptide ABC superfamily ATP binding cassette transporter, binding protein [K15580]
LPST_C3010: oligopeptide ABC superfamily ATP binding cassette transporter, binding protein [K15580]
oppB (LPST_C1025): oligopeptide ABC transporter, permease protein [K15581]
oppC (LPST_C1026): oligopeptide ABC transporter, permease protein [K15582]
oppD (LPST_C1027): oligopeptide ABC transporter, ATP-binding protein [K15583]
oppF (LPST_C1028): oligopeptide ABC transporter, ATP-binding protein [K10823]
LPST_C2057: ABC transporter, ATP-binding and permease protein [K18104; EC 7.6.2.2]
lmrA (LPST_C2442): multidrug ABC transporter, ATP-binding and permease protein [K18104; EC 7.6.2.2]
LPST_C1402: penicillin binding protein 1A [K05366; EC 2.4.99.28, 3.4.16.4]
pbp2A (LPST_C1133): penicillin binding protein 2A [K12555; EC 2.4.99.28, 3.4.16.4]
